AGORA2 Streptococcus mitis SK569: Thiamine metabolism
Organism: Streptococcus mitis SK569
10 reactions and 21 genes.

1. tRNA uracil 4-sulfurtransferase (THII)
   Adenylyl-[ThiS protein] + S-sulfanylcysteine-[IscS protein] + Nicotinamide adenine dinucleotide phosphate - reduced <-> AMP + HS-[IscS protein] + Nicotinamide adenine dinucleotide phosphate + Thiocarboxy-[ThiS protein]  (cytosol)
   Genes: 1035187.4.1781_20.peg

2. thiazole phosphate synthesis (THZPSN)
   ATP + L-cysteine + 1-deoxy-D-xylulose 5-phosphate + L-tyrosine -> 4-Hydroxy-benzyl alcohol + 4-Methyl-5-(2-phosphoethyl)-thiazole + L-alanine + AMP + Carbon dioxide + Water + proton + Diphosphate  (cytosol)
   Genes: unknown genes and (WP_000639690.1 or HMPREF9959_RS09660 or WP_000887738.1 or KK076_RS05060) and unknown genes
   MetaNetX MNXR69971

3. thiamine-phosphate diphosphorylase (TMPPP), EC 2.5.1.3
   2-Methyl-4-amino-5-hydroxymethylpyrimidine diphosphate + 4-Methyl-5-(2-phosphoethyl)-thiazole + proton -> Diphosphate + Thiamin monophosphate  (cytosol)
   Genes: HMPREF9959_RS08960 or HMPREF9959_RS08925
   MetaNetX MNXR55960

4. thiamine-phosphate kinase (TMPK), EC 2.7.4.16
   ATP + Thiamin monophosphate -> ADP + Thiamine diphosphate  (cytosol)
   Genes: HMPREF9959_RS07535 or WP_000562402.1

5. Thiamine-phosphate diphosphorylase (TMPPP_1)
   2-Methyl-4-amino-5-hydroxymethylpyrimidine diphosphate + 4-Methyl-5-[2-(phosphonooxy)ethyl]-1,3-thiazole-2-carboxylate + 2 proton <-> Carbon dioxide + Diphosphate + Thiamin monophosphate  (cytosol)
   Genes: 1035187.4.1203_5.peg or 1035187.4.1210_5.peg

6. Thiamin Pyrophosphokinase (Ec 2.7.6.2) (TMDPK)
   ATP + Thiamin -> AMP + proton + Thiamine diphosphate  (cytosol)
   Genes: HMPREF9959_RS11230
   KEGG R00619; MetaNetX MNXR104886

7. thiaminase (TMN), EC 3.5.99.2
   Water + Thiamin -> 4-Amino-5-hydroxymethyl-2-methylpyrimidine + 4-Methyl-5-(2-hydroxyethyl)-thiazole + proton  (cytosol)
   Genes: HMPREF9959_RS08940 or (WP_000864592.1 or HMPREF9959_RS03725)
   MetaNetX MNXR5106

8. hydroxymethylpyrimidine kinase (ATP) (HMPK1), EC 2.7.1.49
   4-Amino-5-hydroxymethyl-2-methylpyrimidine + ATP -> 4-Amino-2-methyl-5-phosphomethylpyrimidine + ADP + proton  (cytosol)
   Genes: HMPREF9959_RS08920
   MetaNetX MNXR2985

9. phosphomethylpyrimidine kinase (PMPK), EC 2.7.4.7
   4-Amino-2-methyl-5-phosphomethylpyrimidine + ATP -> 2-Methyl-4-amino-5-hydroxymethylpyrimidine diphosphate + ADP  (cytosol)
   Genes: 1035187.4.1202_18.peg
   MetaNetX MNXR69768

10. hydroxyethylthiazole kinase (HETZK), EC 2.7.1.50
   4-Methyl-5-(2-hydroxyethyl)-thiazole + ATP -> 4-Methyl-5-(2-phosphoethyl)-thiazole + ADP + proton  (cytosol)
   Genes: HMPREF9959_RS08965 or WP_000202463.1 or HMPREF9959_RS08930 or WP_001148667.1
   MetaNetX MNXR2946

Genes: HMPREF9959_RS08965, WP_000202463.1, HMPREF9959_RS08930, WP_001148667.1, HMPREF9959_RS08920, 1035187.4.1202_18.peg, 1035187.4.1781_20.peg, WP_000639690.1, HMPREF9959_RS09660, WP_000887738.1, KK076_RS05060, HMPREF9959_RS11230, HMPREF9959_RS08940, WP_000864592.1, HMPREF9959_RS03725, HMPREF9959_RS07535, WP_000562402.1, HMPREF9959_RS08960, HMPREF9959_RS08925, 1035187.4.1203_5.peg, 1035187.4.1210_5.peg